Transport, extracellular in Roseburia intestinalis
Subsystem of Roseburia_intestinalis_L1_82_kbase_refined (hzauzqy/Exogenous-Nutrients), a genome-scale metabolic model of Roseburia intestinalis. It holds 109 reactions and 131 genes.

reaction | equation | compartment | EC | gene rule | PMID
1,2 diacylglycerol transport (extracellular to cytoplasm, n-C18:0) | 1,2-Diacyl-sn-glycerol (dioctadecanoyl, n-C18:0) [extracellular space] => 1,2-Diacyl-sn-glycerol (dioctadecanoyl, n-C18:0) [cytosol] | several | - | - | -
N-acetylglucosamine transport via proton symport irreversible | N-acetyl-D-glucosamine [extracellular space] + H+ [extracellular space] => N-acetyl-D-glucosamine [cytosol] + H+ [cytosol] | several | - | - | -
N-Acetyl-D-glucosamine transport via PEP:Pyr PTS | N-acetyl-D-glucosamine [extracellular space] + Phosphoenolpyruvate [cytosol] => N-acetyl-D-glucosamine 6-phosphate(2-) [cytosol] + Pyruvate [cytosol] | several | - | Roseburia_intestinalis_L1-82.fna_assembly.RAST.CDS.4093 or Roseburia_intestinalis_L1-82.fna_assembly.RAST.CDS.2833 | -
acetate transporter | Acetate [extracellular space] <=> Acetate [cytosol] | several | - | - | -
Adenosylcobalamin transport via ABC system | Adenosylcobalamin [extracellular space] + ATP [cytosol] + H2O [cytosol] => Adenosylcobalamin [cytosol] + ADP [cytosol] + H+ [cytosol] + phosphate [cytosol] | several | - | Roseburia_intestinalis_L1-82.fna_assembly.RAST.CDS.3919 or Roseburia_intestinalis_L1-82.fna_assembly.RAST.CDS.3918 or Roseburia_intestinalis_L1-82.fna_assembly.RAST.CDS.3917 | -
D-alanyl-D-alanine (DalaDala) transport via ABC system | D-Alanyl-D-alanine [extracellular space] + ATP [cytosol] + H2O [cytosol] => ADP [cytosol] + D-Alanyl-D-alanine [cytosol] + H+ [cytosol] + phosphate [cytosol] | several | - | Roseburia_intestinalis_L1-82.fna_assembly.RAST.CDS.3437 | -
L-alanine transport in via proton symport | L-alanine [extracellular space] + H+ [extracellular space] => L-alanine [cytosol] + H+ [cytosol] | several | - | Roseburia_intestinalis_L1-82.fna_assembly.RAST.CDS.3927 | -
Alanine-Sodium symporter | L-alanine [extracellular space] + Sodium [extracellular space] <=> L-alanine [cytosol] + Sodium [cytosol] | several | - | Roseburia_intestinalis_L1-82.fna_assembly.RAST.CDS.3927 | -
S-adenosyl-L-methionine transport in via proton symport | S-Adenosyl-L-methionine [extracellular space] + H+ [extracellular space] => S-Adenosyl-L-methionine [cytosol] + H+ [cytosol] | several | - | - | -
arbutin transport via PEP:Pyr PTS | Arbutin [extracellular space] + Phosphoenolpyruvate [cytosol] => Arbutin 6-phosphate [cytosol] + Pyruvate [cytosol] | several | - | Roseburia_intestinalis_L1-82.fna_assembly.RAST.CDS.2833 or Roseburia_intestinalis_L1-82.fna_assembly.RAST.CDS.4093 | -
L-arabinose transport via ABC system | L-arabinose [extracellular space] + ATP [cytosol] + H2O [cytosol] => ADP [cytosol] + L-arabinose [cytosol] + H+ [cytosol] + phosphate [cytosol] | several | 3.6.3.17 | - | -
Biotin transport via ABC system | ATP [cytosol] + Biotin [extracellular space] + H2O [cytosol] => ADP [cytosol] + Biotin [cytosol] + H+ [cytosol] + phosphate [cytosol] | several | - | Roseburia_intestinalis_L1-82.fna_assembly.RAST.CDS.55 or Roseburia_intestinalis_L1-82.fna_assembly.RAST.CDS.1679 or Roseburia_intestinalis_L1-82.fna_assembly.RAST.CDS.3975 or Roseburia_intestinalis_L1-82.fna_assembly.RAST.CDS.4260 | -
Butyrate Transport via Proton Symport, Reversible | Butyrate [extracellular space] + H+ [extracellular space] <=> Butyrate [cytosol] + H+ [cytosol] | several | - | - | -
Calcium transport via proton antiport, irreversible | calcium(2+) [extracellular space] + H+ [cytosol] => calcium(2+) [cytosol] + H+ [extracellular space] | several | - | Roseburia_intestinalis_L1-82.fna_assembly.RAST.CDS.80 | -
Cob(1)alamin transport via ABC system | ATP [cytosol] + Cob(I)alamin [extracellular space] + H2O [cytosol] => ADP [cytosol] + Cob(I)alamin [cytosol] + H+ [cytosol] + phosphate [cytosol] | several | 3.6.3.33 | Roseburia_intestinalis_L1-82.fna_assembly.RAST.CDS.3917 or Roseburia_intestinalis_L1-82.fna_assembly.RAST.CDS.3918 or Roseburia_intestinalis_L1-82.fna_assembly.RAST.CDS.3919 | -
cadmium transport out via ABC system | ATP [cytosol] + Cadmium [cytosol] + H2O [cytosol] => ADP [cytosol] + Cadmium [extracellular space] + H+ [cytosol] + phosphate [cytosol] | several | 3.6.3.3, 3.6.3.46 | Roseburia_intestinalis_L1-82.fna_assembly.RAST.CDS.2455 or Roseburia_intestinalis_L1-82.fna_assembly.RAST.CDS.188 or Roseburia_intestinalis_L1-82.fna_assembly.RAST.CDS.3656 or Roseburia_intestinalis_L1-82.fna_assembly.RAST.CDS.3579 or Roseburia_intestinalis_L1-82.fna_assembly.RAST.CDS.2545 | -
Cellobiose transport via ATP transporter | ATP [cytosol] + cellobiose [extracellular space] + H2O [cytosol] => ADP [cytosol] + cellobiose [cytosol] + H+ [cytosol] + phosphate [cytosol] | several | - | - | -
L-cysteinylglycine transport via ABC system | ATP [cytosol] + L-cysteinylglycine [extracellular space] + H2O [cytosol] => ADP [cytosol] + L-cysteinylglycine [cytosol] + H+ [cytosol] + phosphate [cytosol] | several | - | Roseburia_intestinalis_L1-82.fna_assembly.RAST.CDS.3437 | -
Chloride/proton antiport | 2 Chloride [extracellular space] + H+ [cytosol] <=> 2 Chloride [cytosol] + H+ [extracellular space] | several | - | - | -
CO2 Transporter via Diffusion | CO2 [extracellular space] <=> CO2 [cytosol] | several | - | - | -
cobalt transport in/out via permease (no H+) | Co2+ [cytosol] <=> Co2+ [extracellular space] | several | - | Roseburia_intestinalis_L1-82.fna_assembly.RAST.CDS.3774 | -
D-Alanine Transport via Proton Symport | D-alanine [extracellular space] + H+ [extracellular space] <=> D-alanine [cytosol] + H+ [cytosol] | several | - | Roseburia_intestinalis_L1-82.fna_assembly.RAST.CDS.3927 | -
D-Lactate Transport via Proton Symport | H+ [extracellular space] + D-lactate [extracellular space] <=> H+ [cytosol] + D-lactate [cytosol] | several | - | - | -
Transport of Iron (Fe2+) | Fe2+ [extracellular space] => Fe2+ [cytosol] | several | - | Roseburia_intestinalis_L1-82.fna_assembly.RAST.CDS.2472 or Roseburia_intestinalis_L1-82.fna_assembly.RAST.CDS.2843 | -
iron (III) transport via ABC system | ATP [cytosol] + Fe3+ [extracellular space] + H2O [cytosol] => ADP [cytosol] + Fe3+ [cytosol] + H+ [cytosol] + phosphate [cytosol] | several | 3.6.3.30 | - | -
Folate Transport via Proton Symport | Folate [extracellular space] + H+ [extracellular space] <=> Folate [cytosol] + H+ [cytosol] | several | - | - | -
formate transport via diffusion | Formate [extracellular space] <=> Formate [cytosol] | several | - | - | -
D-fructose transport via PEP:Pyr PTS | D-Fructose [extracellular space] + Phosphoenolpyruvate [cytosol] => D-Fructose 1-phosphate [cytosol] + Pyruvate [cytosol] | several | - | Roseburia_intestinalis_L1-82.fna_assembly.RAST.CDS.4093 or Roseburia_intestinalis_L1-82.fna_assembly.RAST.CDS.2833 or Roseburia_intestinalis_L1-82.fna_assembly.RAST.CDS.4095 or Roseburia_intestinalis_L1-82.fna_assembly.RAST.CDS.4095 or Roseburia_intestinalis_L1-82.fna_assembly.RAST.CDS.4095 | -
Transport of D-Fructose via Uniport | D-Fructose [extracellular space] <=> D-Fructose [cytosol] | several | - | - | -
fumarate reversible transport via symport | Fumarate [extracellular space] + H+ [extracellular space] <=> Fumarate [cytosol] + H+ [cytosol] | several | - | Roseburia_intestinalis_L1-82.fna_assembly.RAST.CDS.2528 or Roseburia_intestinalis_L1-82.fna_assembly.RAST.CDS.2534 | -
Galactitol transport via PEP:Pyr PTS | galactitol [extracellular space] + Phosphoenolpyruvate [cytosol] => Galactitol 1-phosphate [cytosol] + Pyruvate [cytosol] | several | - | Roseburia_intestinalis_L1-82.fna_assembly.RAST.CDS.4093 or Roseburia_intestinalis_L1-82.fna_assembly.RAST.CDS.2833 | -
galacturonate transport in via proton symport | D-Galacturonate [cytosol] + H+ [cytosol] <=> D-Galacturonate [extracellular space] + H+ [extracellular space] | several | - | - | -
D-galactose transport via ABC system | ATP [cytosol] + D-Galactose [extracellular space] + H2O [cytosol] => ADP [cytosol] + D-Galactose [cytosol] + H+ [cytosol] + phosphate [cytosol] | several | 3.6.3.17 | Roseburia_intestinalis_L1-82.fna_assembly.RAST.CDS.1120 or Roseburia_intestinalis_L1-82.fna_assembly.RAST.CDS.1119 or Roseburia_intestinalis_L1-82.fna_assembly.RAST.CDS.1126 or Roseburia_intestinalis_L1-82.fna_assembly.RAST.CDS.1121 | -
D-glucosamine transport via PEP:Pyr PTS | D-Glucosamine [extracellular space] + Phosphoenolpyruvate [cytosol] => D-Glucosamine 6-phosphate [cytosol] + Pyruvate [cytosol] | several | - | Roseburia_intestinalis_L1-82.fna_assembly.RAST.CDS.4093 or Roseburia_intestinalis_L1-82.fna_assembly.RAST.CDS.2833 | -
glucosamine transport (proton symport) | D-Glucosamine [extracellular space] + H+ [extracellular space] <=> D-Glucosamine [cytosol] + H+ [cytosol] | several | - | - | -
glucuronate transport in via proton symport | D-glucuronate [extracellular space] + H+ [extracellular space] <=> D-glucuronate [cytosol] + H+ [cytosol] | several | - | - | -
D-glucose transport via ABC system | ATP [cytosol] + D-glucose [extracellular space] + H2O [cytosol] => ADP [cytosol] + D-glucose [cytosol] + H+ [cytosol] + phosphate [cytosol] | several | 3.6.3.17 | - | -
D-glucose transport via PEP:Pyr PTS | D-glucose [extracellular space] + Phosphoenolpyruvate [cytosol] => D-Glucose 6-phosphate [cytosol] + Pyruvate [cytosol] | several | - | Roseburia_intestinalis_L1-82.fna_assembly.RAST.CDS.2833 or Roseburia_intestinalis_L1-82.fna_assembly.RAST.CDS.4093 or Roseburia_intestinalis_L1-82.fna_assembly.RAST.CDS.779 or Roseburia_intestinalis_L1-82.fna_assembly.RAST.CDS.4094 or Roseburia_intestinalis_L1-82.fna_assembly.RAST.CDS.2832 | -
Gly-Cys ABC transporter | ATP [cytosol] + Gly-Cys [extracellular space] + H2O [cytosol] => ADP [cytosol] + Gly-Cys [cytosol] + H+ [cytosol] + phosphate [cytosol] | several | - | Roseburia_intestinalis_L1-82.fna_assembly.RAST.CDS.3931 or Roseburia_intestinalis_L1-82.fna_assembly.RAST.CDS.2969 or Roseburia_intestinalis_L1-82.fna_assembly.RAST.CDS.3436 or Roseburia_intestinalis_L1-82.fna_assembly.RAST.CDS.3435 or Roseburia_intestinalis_L1-82.fna_assembly.RAST.CDS.2968 or Roseburia_intestinalis_L1-82.fna_assembly.RAST.CDS.3930 | -
Glycerol Transport via Channel | Glycerol [cytosol] <=> Glycerol [extracellular space] | several | - | Roseburia_intestinalis_L1-82.fna_assembly.RAST.CDS.115 | -
H2O Transport via Diffusion | H2O [extracellular space] <=> H2O [cytosol] | several | - | - | -
hydrogen transport | Hydrogen [cytosol] <=> Hydrogen [extracellular space] | several | - | - | -
Heme transport via ABC system | ATP [cytosol] + H2O [cytosol] + Protoheme [extracellular space] => ADP [cytosol] + H+ [cytosol] + Protoheme [cytosol] + phosphate [cytosol] | several | 3.6.3.41 | - | -
Mercury (Hg+2) ABC transporter | ATP [cytosol] + H2O [cytosol] + Hg2+ [cytosol] => ADP [cytosol] + H+ [cytosol] + Hg2+ [extracellular space] + phosphate [cytosol] | several | - | Roseburia_intestinalis_L1-82.fna_assembly.RAST.CDS.2545 or Roseburia_intestinalis_L1-82.fna_assembly.RAST.CDS.2455 or Roseburia_intestinalis_L1-82.fna_assembly.RAST.CDS.188 or Roseburia_intestinalis_L1-82.fna_assembly.RAST.CDS.3656 or Roseburia_intestinalis_L1-82.fna_assembly.RAST.CDS.3579 | -
L-histidine reversible transport via proton symport | H+ [extracellular space] + L-histidine [extracellular space] <=> H+ [cytosol] + L-histidine [cytosol] | several | - | - | -
L-isoleucine transport via ABC system | ATP [cytosol] + H2O [cytosol] + L-isoleucine [extracellular space] => ADP [cytosol] + H+ [cytosol] + L-isoleucine [cytosol] + phosphate [cytosol] | several | - | Roseburia_intestinalis_L1-82.fna_assembly.RAST.CDS.3429 or Roseburia_intestinalis_L1-82.fna_assembly.RAST.CDS.3428 or Roseburia_intestinalis_L1-82.fna_assembly.RAST.CDS.3430 or Roseburia_intestinalis_L1-82.fna_assembly.RAST.CDS.3432 or Roseburia_intestinalis_L1-82.fna_assembly.RAST.CDS.3427 | -
L-isoleucine reversible transport via proton symport | H+ [extracellular space] + L-isoleucine [extracellular space] <=> H+ [cytosol] + L-isoleucine [cytosol] | several | - | Roseburia_intestinalis_L1-82.fna_assembly.RAST.CDS.939 | -
Inulin import through ABC transport system | ATP [cytosol] + H2O [cytosol] + Chicory inulin [extracellular space] => ADP [cytosol] + H+ [cytosol] + Chicory inulin [cytosol] + phosphate [cytosol] | several | - | - | -
potassium transport via uniport reversible (facilitated diffusion) | potassium [extracellular space] <=> potassium [cytosol] | several | - | - | -
Zinc transport out via antiport | H+ [extracellular space] + potassium [extracellular space] + Zinc [cytosol] <=> H+ [cytosol] + potassium [cytosol] + Zinc [extracellular space] | several | - | - | -
potassium irreversible transport  via proton symport | H+ [extracellular space] + potassium [extracellular space] => H+ [cytosol] + potassium [cytosol] | several | - | Roseburia_intestinalis_L1-82.fna_assembly.RAST.CDS.3772 or Roseburia_intestinalis_L1-82.fna_assembly.RAST.CDS.3771 | -
L-leucine transport via ABC system | ATP [cytosol] + H2O [cytosol] + L-leucine [extracellular space] => ADP [cytosol] + H+ [cytosol] + L-leucine [cytosol] + phosphate [cytosol] | several | - | Roseburia_intestinalis_L1-82.fna_assembly.RAST.CDS.3430 or Roseburia_intestinalis_L1-82.fna_assembly.RAST.CDS.3432 or Roseburia_intestinalis_L1-82.fna_assembly.RAST.CDS.3427 or Roseburia_intestinalis_L1-82.fna_assembly.RAST.CDS.3429 or Roseburia_intestinalis_L1-82.fna_assembly.RAST.CDS.3428 | -
L-leucine reversible transport via proton symport | H+ [extracellular space] + L-leucine [extracellular space] <=> H+ [cytosol] + L-leucine [cytosol] | several | - | Roseburia_intestinalis_L1-82.fna_assembly.RAST.CDS.939 | -
Linoleic Acid (N-C18:2) Transport in via Diffusion | linoleate [extracellular space] <=> linoleate [cytosol] | several | - | - | -
L-Lactate Reversible Transport via Proton Symport | H+ [extracellular space] + L-lactate [extracellular space] <=> H+ [cytosol] + L-lactate [cytosol] | several | - | - | -
maltohexaose transport via ABC system | ATP [cytosol] + H2O [cytosol] + Maltohexaose [extracellular space] => ADP [cytosol] + H+ [cytosol] + Maltohexaose [cytosol] + phosphate [cytosol] | several | - | Roseburia_intestinalis_L1-82.fna_assembly.RAST.CDS.345 or Roseburia_intestinalis_L1-82.fna_assembly.RAST.CDS.2958 | -
Maltotriose transport via ABC system | ATP [cytosol] + H2O [cytosol] + maltotriose [extracellular space] => ADP [cytosol] + H+ [cytosol] + maltotriose [cytosol] + phosphate [cytosol] | several | 3.6.3 | Roseburia_intestinalis_L1-82.fna_assembly.RAST.CDS.345 and Roseburia_intestinalis_L1-82.fna_assembly.RAST.CDS.2958 | -
maltose transport via ABC system | ATP [cytosol] + H2O [cytosol] + Maltose [extracellular space] => ADP [cytosol] + H+ [cytosol] + Maltose [cytosol] + phosphate [cytosol] | several | 3.6.3.19 | Roseburia_intestinalis_L1-82.fna_assembly.RAST.CDS.4285 or Roseburia_intestinalis_L1-82.fna_assembly.RAST.CDS.4135 or Roseburia_intestinalis_L1-82.fna_assembly.RAST.CDS.1954 or Roseburia_intestinalis_L1-82.fna_assembly.RAST.CDS.3952 or Roseburia_intestinalis_L1-82.fna_assembly.RAST.CDS.1868 or Roseburia_intestinalis_L1-82.fna_assembly.RAST.CDS.1245 or Roseburia_intestinalis_L1-82.fna_assembly.RAST.CDS.2478 or Roseburia_intestinalis_L1-82.fna_assembly.RAST.CDS.1151 or Roseburia_intestinalis_L1-82.fna_assembly.RAST.CDS.1555 or Roseburia_intestinalis_L1-82.fna_assembly.RAST.CDS.4177 or Roseburia_intestinalis_L1-82.fna_assembly.RAST.CDS.346 or Roseburia_intestinalis_L1-82.fna_assembly.RAST.CDS.1684 or Roseburia_intestinalis_L1-82.fna_assembly.RAST.CDS.1254 or Roseburia_intestinalis_L1-82.fna_assembly.RAST.CDS.583 or Roseburia_intestinalis_L1-82.fna_assembly.RAST.CDS.581 or Roseburia_intestinalis_L1-82.fna_assembly.RAST.CDS.1252 or Roseburia_intestinalis_L1-82.fna_assembly.RAST.CDS.582 or Roseburia_intestinalis_L1-82.fna_assembly.RAST.CDS.344 or Roseburia_intestinalis_L1-82.fna_assembly.RAST.CDS.1253 or Roseburia_intestinalis_L1-82.fna_assembly.RAST.CDS.1244 or Roseburia_intestinalis_L1-82.fna_assembly.RAST.CDS.4141 or Roseburia_intestinalis_L1-82.fna_assembly.RAST.CDS.1559 or Roseburia_intestinalis_L1-82.fna_assembly.RAST.CDS.4286 or Roseburia_intestinalis_L1-82.fna_assembly.RAST.CDS.234 or Roseburia_intestinalis_L1-82.fna_assembly.RAST.CDS.1683 or Roseburia_intestinalis_L1-82.fna_assembly.RAST.CDS.3953 or Roseburia_intestinalis_L1-82.fna_assembly.RAST.CDS.1953 or Roseburia_intestinalis_L1-82.fna_assembly.RAST.CDS.4136 or Roseburia_intestinalis_L1-82.fna_assembly.RAST.CDS.1554 or Roseburia_intestinalis_L1-82.fna_assembly.RAST.CDS.1867 or Roseburia_intestinalis_L1-82.fna_assembly.RAST.CDS.1150 or (Roseburia_intestinalis_L1-82.fna_assembly.RAST.CDS.2958 and Roseburia_intestinalis_L1-82.fna_assembly.RAST.CDS.345) | -
maltose transport via PEP:Pyr PTS | Maltose [extracellular space] + Phosphoenolpyruvate [cytosol] => Maltose 6-phosphate [cytosol] + Pyruvate [cytosol] | several | - | Roseburia_intestinalis_L1-82.fna_assembly.RAST.CDS.4093 or Roseburia_intestinalis_L1-82.fna_assembly.RAST.CDS.2833 | -
mannotriose transport via ABC transporter | ATP [cytosol] + H2O [cytosol] + mannotriose (beta-1,4) [extracellular space] => ADP [cytosol] + H+ [cytosol] + mannotriose (beta-1,4) [cytosol] + phosphate [cytosol] | several | - | - | -
mannose transport via ABC transporter | ATP [cytosol] + H2O [cytosol] + D-Mannose [extracellular space] => ADP [cytosol] + H+ [cytosol] + D-Mannose [cytosol] + phosphate [cytosol] | several | - | - | -
D-mannose transport via PEP:Pyr PTS | D-Mannose [extracellular space] + Phosphoenolpyruvate [cytosol] => D-Mannose 6-phosphate [cytosol] + Pyruvate [cytosol] | several | - | Roseburia_intestinalis_L1-82.fna_assembly.RAST.CDS.4093 or Roseburia_intestinalis_L1-82.fna_assembly.RAST.CDS.2833 | -
melibiose transport via ABC system (import) | ATP [cytosol] + H2O [cytosol] + Melibiose [extracellular space] => ADP [cytosol] + H+ [cytosol] + Melibiose [cytosol] + phosphate [cytosol] | several | - | - | -
Melibiose transport in via symport, reversible | H+ [extracellular space] + Melibiose [extracellular space] <=> H+ [cytosol] + Melibiose [cytosol] | several | - | Roseburia_intestinalis_L1-82.fna_assembly.RAST.CDS.743 or Roseburia_intestinalis_L1-82.fna_assembly.RAST.CDS.1665 | -
D-methionine transport via ABC system | ATP [cytosol] + H2O [cytosol] + D-Methionine [extracellular space] => ADP [cytosol] + H+ [cytosol] + D-Methionine [cytosol] + phosphate [cytosol] | several | - | Roseburia_intestinalis_L1-82.fna_assembly.RAST.CDS.732 and Roseburia_intestinalis_L1-82.fna_assembly.RAST.CDS.731 | -
L-methionine S-oxide transport via ABC system | ATP [cytosol] + H2O [cytosol] + L-Methionine Sulfoxide [extracellular space] => ADP [cytosol] + H+ [cytosol] + L-Methionine Sulfoxide [cytosol] + phosphate [cytosol] | several | - | Roseburia_intestinalis_L1-82.fna_assembly.RAST.CDS.732 and Roseburia_intestinalis_L1-82.fna_assembly.RAST.CDS.731 | -
L-methionine R-oxide transport via ABC system | ATP [cytosol] + H2O [cytosol] + L-methionine-R-sulfoxide [extracellular space] => ADP [cytosol] + H+ [cytosol] + L-methionine-R-sulfoxide [cytosol] + phosphate [cytosol] | several | - | Roseburia_intestinalis_L1-82.fna_assembly.RAST.CDS.731 and Roseburia_intestinalis_L1-82.fna_assembly.RAST.CDS.732 | -
L-methionine transport via ABC system | ATP [cytosol] + H2O [cytosol] + L-methionine [extracellular space] => ADP [cytosol] + H+ [cytosol] + L-methionine [cytosol] + phosphate [cytosol] | several | - | (Roseburia_intestinalis_L1-82.fna_assembly.RAST.CDS.732 and Roseburia_intestinalis_L1-82.fna_assembly.RAST.CDS.731) or Roseburia_intestinalis_L1-82.fna_assembly.RAST.CDS.730 or Roseburia_intestinalis_L1-82.fna_assembly.RAST.CDS.2707 | -
mannitol transport via PEP:Pyr PTS | D-Mannitol [extracellular space] + Phosphoenolpyruvate [cytosol] => D-Mannitol 1-phosphate [cytosol] + Pyruvate [cytosol] | several | - | Roseburia_intestinalis_L1-82.fna_assembly.RAST.CDS.4093 or Roseburia_intestinalis_L1-82.fna_assembly.RAST.CDS.2833 | -
manganese transport in via proton symport | H+ [extracellular space] + Mn2+ [extracellular space] => H+ [cytosol] + Mn2+ [cytosol] | several | - | - | -
Sodium Proton Antiporter (H:Na Is 1:1) | H+ [extracellular space] + Sodium [cytosol] <=> H+ [cytosol] + Sodium [extracellular space] | several | - | Roseburia_intestinalis_L1-82.fna_assembly.RAST.CDS.1475 or Roseburia_intestinalis_L1-82.fna_assembly.RAST.CDS.57 or Roseburia_intestinalis_L1-82.fna_assembly.RAST.CDS.3147 or Roseburia_intestinalis_L1-82.fna_assembly.RAST.CDS.3689 or Roseburia_intestinalis_L1-82.fna_assembly.RAST.CDS.3148 or Roseburia_intestinalis_L1-82.fna_assembly.RAST.CDS.1692 or Roseburia_intestinalis_L1-82.fna_assembly.RAST.CDS.1692 or Roseburia_intestinalis_L1-82.fna_assembly.RAST.CDS.4226 or (Roseburia_intestinalis_L1-82.fna_assembly.RAST.CDS.1583 and Roseburia_intestinalis_L1-82.fna_assembly.RAST.CDS.2495) or Roseburia_intestinalis_L1-82.fna_assembly.RAST.CDS.2495 | -
Transport of Ammonium ion | Ammonium [extracellular space] <=> Ammonium [cytosol] | several | - | - | -
nickel transport via ABC system | ATP [cytosol] + H2O [cytosol] + nickel [extracellular space] => ADP [cytosol] + H+ [cytosol] + nickel [cytosol] + phosphate [cytosol] | several | 3.6.3.24 | Roseburia_intestinalis_L1-82.fna_assembly.RAST.CDS.2967 | -
O2 transport in via diffusion | O2 [extracellular space] => O2 [cytosol] | several | - | - | -
Lead (Pb+2) ABC transporter | ATP [cytosol] + H2O [cytosol] + Lead [cytosol] => ADP [cytosol] + H+ [cytosol] + Lead [extracellular space] + phosphate [cytosol] | several | - | Roseburia_intestinalis_L1-82.fna_assembly.RAST.CDS.3656 or Roseburia_intestinalis_L1-82.fna_assembly.RAST.CDS.188 or Roseburia_intestinalis_L1-82.fna_assembly.RAST.CDS.2455 or Roseburia_intestinalis_L1-82.fna_assembly.RAST.CDS.3579 or Roseburia_intestinalis_L1-82.fna_assembly.RAST.CDS.2545 | -
L-phenylalanine reversible transport via proton symport | H+ [extracellular space] + L-phenylalanine [extracellular space] <=> H+ [cytosol] + L-phenylalanine [cytosol] | several | - | - | -
phosphate transport via ABC system | ATP [cytosol] + H2O [cytosol] + phosphate [extracellular space] => ADP [cytosol] + H+ [cytosol] + 2 phosphate [cytosol] | several | 3.6.3.27 | Roseburia_intestinalis_L1-82.fna_assembly.RAST.CDS.69 or Roseburia_intestinalis_L1-82.fna_assembly.RAST.CDS.72 or Roseburia_intestinalis_L1-82.fna_assembly.RAST.CDS.1433 or Roseburia_intestinalis_L1-82.fna_assembly.RAST.CDS.3011 or Roseburia_intestinalis_L1-82.fna_assembly.RAST.CDS.103 or Roseburia_intestinalis_L1-82.fna_assembly.RAST.CDS.3017 or Roseburia_intestinalis_L1-82.fna_assembly.RAST.CDS.1233 or Roseburia_intestinalis_L1-82.fna_assembly.RAST.CDS.3646 or Roseburia_intestinalis_L1-82.fna_assembly.RAST.CDS.4272 or Roseburia_intestinalis_L1-82.fna_assembly.RAST.CDS.829 or Roseburia_intestinalis_L1-82.fna_assembly.RAST.CDS.3700 or Roseburia_intestinalis_L1-82.fna_assembly.RAST.CDS.422 or Roseburia_intestinalis_L1-82.fna_assembly.RAST.CDS.3012 or Roseburia_intestinalis_L1-82.fna_assembly.RAST.CDS.71 or Roseburia_intestinalis_L1-82.fna_assembly.RAST.CDS.70 | -
PIt7ir | 3 Sodium [extracellular space] + phosphate [extracellular space] => 3 Sodium [cytosol] + phosphate [cytosol] | several | - | Roseburia_intestinalis_L1-82.fna_assembly.RAST.CDS.74 or Roseburia_intestinalis_L1-82.fna_assembly.RAST.CDS.2275 | -
Pantothenate reversible transport via proton symport | H+ [extracellular space] + (R)-Pantothenate [extracellular space] <=> H+ [cytosol] + (R)-Pantothenate [cytosol] | several | - | - | -
Na+/Proline-L Symporter | Sodium [extracellular space] + L-proline [extracellular space] => Sodium [cytosol] + L-proline [cytosol] | several | - | Roseburia_intestinalis_L1-82.fna_assembly.RAST.CDS.2077 | -
Putrescine-ABC transport | ATP [cytosol] + H2O [cytosol] + Putrescine [extracellular space] => ADP [cytosol] + H+ [cytosol] + phosphate [cytosol] + Putrescine [cytosol] | several | 3.6.3.31 | Roseburia_intestinalis_L1-82.fna_assembly.RAST.CDS.1848 or Roseburia_intestinalis_L1-82.fna_assembly.RAST.CDS.1850 or Roseburia_intestinalis_L1-82.fna_assembly.RAST.CDS.1849 or Roseburia_intestinalis_L1-82.fna_assembly.RAST.CDS.1851 | -
raffinose transport via ABC system (import) | ATP [cytosol] + H2O [cytosol] + Raffinose [extracellular space] => ADP [cytosol] + H+ [cytosol] + phosphate [cytosol] + Raffinose [cytosol] | several | - | - | -
riboflavin transport in via proton symport reversible | H+ [extracellular space] + Riboflavin [extracellular space] <=> H+ [cytosol] + Riboflavin [cytosol] | several | - | Roseburia_intestinalis_L1-82.fna_assembly.RAST.CDS.3468 | -
salicin transport via PEP:Pyr PTS | Phosphoenolpyruvate [cytosol] + Salicin [extracellular space] => Pyruvate [cytosol] + Salicin 6-phosphate [cytosol] | several | - | Roseburia_intestinalis_L1-82.fna_assembly.RAST.CDS.4093 or Roseburia_intestinalis_L1-82.fna_assembly.RAST.CDS.2833 | -
D sorbitol transport via PEPPyr PTS | Phosphoenolpyruvate [cytosol] + D-glucitol [extracellular space] => Pyruvate [cytosol] + D-Sorbitol 6-phosphate [cytosol] | several | - | Roseburia_intestinalis_L1-82.fna_assembly.RAST.CDS.2833 or Roseburia_intestinalis_L1-82.fna_assembly.RAST.CDS.4093 | -
Siroheme transport via ABC system | ATP [cytosol] + H2O [cytosol] + Siroheme [extracellular space] => ADP [cytosol] + H+ [cytosol] + phosphate [cytosol] + Siroheme [cytosol] | several | - | - | -
sulfate transport in via proton symport | H+ [extracellular space] + sulfate [extracellular space] <=> H+ [cytosol] + sulfate [cytosol] | several | - | Roseburia_intestinalis_L1-82.fna_assembly.RAST.CDS.375 or Roseburia_intestinalis_L1-82.fna_assembly.RAST.CDS.3683 | -
spermidine transport via ABC system | ATP [cytosol] + H2O [cytosol] + Spermidine [extracellular space] => ADP [cytosol] + H+ [cytosol] + phosphate [cytosol] + Spermidine [cytosol] | several | 3.6.3.31 | Roseburia_intestinalis_L1-82.fna_assembly.RAST.CDS.1848 or Roseburia_intestinalis_L1-82.fna_assembly.RAST.CDS.1850 or Roseburia_intestinalis_L1-82.fna_assembly.RAST.CDS.1849 or Roseburia_intestinalis_L1-82.fna_assembly.RAST.CDS.1851 | -
stachyose transport via ABC system (import) | ATP [cytosol] + H2O [cytosol] + Stachyose [extracellular space] => ADP [cytosol] + H+ [cytosol] + phosphate [cytosol] + Stachyose [cytosol] | several | - | - | -
succinate transport via proton symport | H+ [extracellular space] + Succinate [extracellular space] <=> H+ [cytosol] + Succinate [cytosol] | several | - | - | -
sucrose transport via PEP:Pyr PTS | Phosphoenolpyruvate [cytosol] + Sucrose [extracellular space] => Pyruvate [cytosol] + Sucrose 6-phosphate [cytosol] | several | - | Roseburia_intestinalis_L1-82.fna_assembly.RAST.CDS.2833 or Roseburia_intestinalis_L1-82.fna_assembly.RAST.CDS.4093 | -
sulfate transport via ABC system | ATP [cytosol] + H2O [cytosol] + sulfate [extracellular space] => ADP [cytosol] + H+ [cytosol] + phosphate [cytosol] + sulfate [cytosol] | several | 3.6.3.25 | Roseburia_intestinalis_L1-82.fna_assembly.RAST.CDS.3589 and Roseburia_intestinalis_L1-82.fna_assembly.RAST.CDS.3590 and (Roseburia_intestinalis_L1-82.fna_assembly.RAST.CDS.3587 or Roseburia_intestinalis_L1-82.fna_assembly.RAST.CDS.1299) and (Roseburia_intestinalis_L1-82.fna_assembly.RAST.CDS.1297 or Roseburia_intestinalis_L1-82.fna_assembly.RAST.CDS.3588) | -
Thymidine Transport in via Proton Symport Reversible | H+ [extracellular space] + Thymidine [extracellular space] <=> H+ [cytosol] + Thymidine [cytosol] | several | - | - | -
Thiamine Transport in via Proton Antiport | H+ [cytosol] + Thiamin [extracellular space] <=> H+ [extracellular space] + Thiamin [cytosol] | several | - | - | -
trehalose transport via PEP:Pyr PTS | Phosphoenolpyruvate [cytosol] + Trehalose [extracellular space] => Pyruvate [cytosol] + alpha,alpha-Trehalose 6-phosphate [cytosol] | several | 2.7.1.69 | Roseburia_intestinalis_L1-82.fna_assembly.RAST.CDS.4093 or Roseburia_intestinalis_L1-82.fna_assembly.RAST.CDS.2833 | -
L-tryptophan reversible transport via proton symport | H+ [extracellular space] + L-tryptophan [extracellular space] <=> H+ [cytosol] + L-tryptophan [cytosol] | several | - | - | -
thiosulfate transport via ABC system | ATP [cytosol] + H2O [cytosol] + thiosulfate(2-) [extracellular space] => ADP [cytosol] + H+ [cytosol] + phosphate [cytosol] + thiosulfate(2-) [cytosol] | several | 3.6.3.25 | Roseburia_intestinalis_L1-82.fna_assembly.RAST.CDS.3590 or Roseburia_intestinalis_L1-82.fna_assembly.RAST.CDS.3587 or Roseburia_intestinalis_L1-82.fna_assembly.RAST.CDS.1299 | -
uracil transport in via proton symport | H+ [extracellular space] + uracil [extracellular space] => H+ [cytosol] + uracil [cytosol] | several | - | Roseburia_intestinalis_L1-82.fna_assembly.RAST.CDS.3474 or Roseburia_intestinalis_L1-82.fna_assembly.RAST.CDS.951 | -
L-valine transport via ABC system | ATP [cytosol] + H2O [cytosol] + L-valine [extracellular space] => ADP [cytosol] + H+ [cytosol] + phosphate [cytosol] + L-valine [cytosol] | several | - | Roseburia_intestinalis_L1-82.fna_assembly.RAST.CDS.3429 or Roseburia_intestinalis_L1-82.fna_assembly.RAST.CDS.3428 or Roseburia_intestinalis_L1-82.fna_assembly.RAST.CDS.3430 or Roseburia_intestinalis_L1-82.fna_assembly.RAST.CDS.3432 or Roseburia_intestinalis_L1-82.fna_assembly.RAST.CDS.3427 | -
L-valine reversible transport via proton symport | H+ [extracellular space] + L-valine [extracellular space] <=> H+ [cytosol] + L-valine [cytosol] | several | - | Roseburia_intestinalis_L1-82.fna_assembly.RAST.CDS.939 | -
xanthine transport in via proton symport | H+ [extracellular space] + Xanthine [extracellular space] => H+ [cytosol] + Xanthine [cytosol] | several | - | Roseburia_intestinalis_L1-82.fna_assembly.RAST.CDS.951 | -
Xylotetraose transport via ABC system | ATP [cytosol] + H2O [cytosol] + Xylooligosaccharide, xylotetraose [extracellular space] => ADP [cytosol] + H+ [cytosol] + phosphate [cytosol] + Xylooligosaccharide, xylotetraose [cytosol] | several | - | - | -
D-xylose transport via ABC system | ATP [cytosol] + H2O [cytosol] + aldehydo-D-xylose [extracellular space] => ADP [cytosol] + H+ [cytosol] + phosphate [cytosol] + aldehydo-D-xylose [cytosol] | several | - | - | -
D-Xylose Reversible Transport | aldehydo-D-xylose [extracellular space] <=> aldehydo-D-xylose [cytosol] | several | - | Roseburia_intestinalis_L1-82.fna_assembly.RAST.CDS.3302 or Roseburia_intestinalis_L1-82.fna_assembly.RAST.CDS.2877 or Roseburia_intestinalis_L1-82.fna_assembly.RAST.CDS.2611 | -
Major Facilitator (Mfs) Tcdb:2.A.18.6.3 | L-glutamate [extracellular space] + Sodium [extracellular space] => L-glutamate [cytosol] + Sodium [cytosol] | several | - | Roseburia_intestinalis_L1-82.fna_assembly.RAST.CDS.721 | -
Copper transport via ABC system | ATP [cytosol] + Cu2+ [extracellular space] + H2O [cytosol] => ADP [cytosol] + Cu2+ [cytosol] + H+ [cytosol] + phosphate [cytosol] | several | 3.6.3.4 | Roseburia_intestinalis_L1-82.fna_assembly.RAST.CDS.188 or Roseburia_intestinalis_L1-82.fna_assembly.RAST.CDS.2455 or Roseburia_intestinalis_L1-82.fna_assembly.RAST.CDS.3656 or Roseburia_intestinalis_L1-82.fna_assembly.RAST.CDS.3579 or Roseburia_intestinalis_L1-82.fna_assembly.RAST.CDS.2545 | -
Copper export via ATPase | ATP [cytosol] + Cu2+ [cytosol] + H2O [cytosol] => ADP [cytosol] + Cu2+ [extracellular space] + H+ [cytosol] + phosphate [cytosol] | several | 3.6.3, 3.6.3.4 | Roseburia_intestinalis_L1-82.fna_assembly.RAST.CDS.3579 or Roseburia_intestinalis_L1-82.fna_assembly.RAST.CDS.188 or Roseburia_intestinalis_L1-82.fna_assembly.RAST.CDS.2455 or Roseburia_intestinalis_L1-82.fna_assembly.RAST.CDS.3656 or Roseburia_intestinalis_L1-82.fna_assembly.RAST.CDS.2545 | -
magnesium transport via ABC system | ATP [cytosol] + H2O [cytosol] + magnesium [extracellular space] => ADP [cytosol] + H+ [cytosol] + magnesium [cytosol] + phosphate [cytosol] | several | 3.6.3.2 | - | -
magnesium transport in/out via permease (no H+) | magnesium [cytosol] <=> magnesium [extracellular space] | several | - | Roseburia_intestinalis_L1-82.fna_assembly.RAST.CDS.3774 | -

Genes: Roseburia_intestinalis_L1-82.fna_assembly.RAST.CDS.4093, Roseburia_intestinalis_L1-82.fna_assembly.RAST.CDS.2833, Roseburia_intestinalis_L1-82.fna_assembly.RAST.CDS.3919, Roseburia_intestinalis_L1-82.fna_assembly.RAST.CDS.3918, Roseburia_intestinalis_L1-82.fna_assembly.RAST.CDS.3917, Roseburia_intestinalis_L1-82.fna_assembly.RAST.CDS.3437, Roseburia_intestinalis_L1-82.fna_assembly.RAST.CDS.3927, Roseburia_intestinalis_L1-82.fna_assembly.RAST.CDS.55, Roseburia_intestinalis_L1-82.fna_assembly.RAST.CDS.1679, Roseburia_intestinalis_L1-82.fna_assembly.RAST.CDS.3975, Roseburia_intestinalis_L1-82.fna_assembly.RAST.CDS.4260, Roseburia_intestinalis_L1-82.fna_assembly.RAST.CDS.80, Roseburia_intestinalis_L1-82.fna_assembly.RAST.CDS.2455, Roseburia_intestinalis_L1-82.fna_assembly.RAST.CDS.188, Roseburia_intestinalis_L1-82.fna_assembly.RAST.CDS.3656, Roseburia_intestinalis_L1-82.fna_assembly.RAST.CDS.3579, Roseburia_intestinalis_L1-82.fna_assembly.RAST.CDS.2545, Roseburia_intestinalis_L1-82.fna_assembly.RAST.CDS.3774, Roseburia_intestinalis_L1-82.fna_assembly.RAST.CDS.2472, Roseburia_intestinalis_L1-82.fna_assembly.RAST.CDS.2843, Roseburia_intestinalis_L1-82.fna_assembly.RAST.CDS.4095, Roseburia_intestinalis_L1-82.fna_assembly.RAST.CDS.2528, Roseburia_intestinalis_L1-82.fna_assembly.RAST.CDS.2534, Roseburia_intestinalis_L1-82.fna_assembly.RAST.CDS.1120, Roseburia_intestinalis_L1-82.fna_assembly.RAST.CDS.1119, Roseburia_intestinalis_L1-82.fna_assembly.RAST.CDS.1126, Roseburia_intestinalis_L1-82.fna_assembly.RAST.CDS.1121, Roseburia_intestinalis_L1-82.fna_assembly.RAST.CDS.779, Roseburia_intestinalis_L1-82.fna_assembly.RAST.CDS.4094, Roseburia_intestinalis_L1-82.fna_assembly.RAST.CDS.2832, Roseburia_intestinalis_L1-82.fna_assembly.RAST.CDS.3931, Roseburia_intestinalis_L1-82.fna_assembly.RAST.CDS.2969, Roseburia_intestinalis_L1-82.fna_assembly.RAST.CDS.3436, Roseburia_intestinalis_L1-82.fna_assembly.RAST.CDS.3435, Roseburia_intestinalis_L1-82.fna_assembly.RAST.CDS.2968, Roseburia_intestinalis_L1-82.fna_assembly.RAST.CDS.3930, Roseburia_intestinalis_L1-82.fna_assembly.RAST.CDS.115, Roseburia_intestinalis_L1-82.fna_assembly.RAST.CDS.3429, Roseburia_intestinalis_L1-82.fna_assembly.RAST.CDS.3428, Roseburia_intestinalis_L1-82.fna_assembly.RAST.CDS.3430, Roseburia_intestinalis_L1-82.fna_assembly.RAST.CDS.3432, Roseburia_intestinalis_L1-82.fna_assembly.RAST.CDS.3427, Roseburia_intestinalis_L1-82.fna_assembly.RAST.CDS.939, Roseburia_intestinalis_L1-82.fna_assembly.RAST.CDS.3772, Roseburia_intestinalis_L1-82.fna_assembly.RAST.CDS.3771, Roseburia_intestinalis_L1-82.fna_assembly.RAST.CDS.345, Roseburia_intestinalis_L1-82.fna_assembly.RAST.CDS.2958, Roseburia_intestinalis_L1-82.fna_assembly.RAST.CDS.4285, Roseburia_intestinalis_L1-82.fna_assembly.RAST.CDS.4135, Roseburia_intestinalis_L1-82.fna_assembly.RAST.CDS.1954, Roseburia_intestinalis_L1-82.fna_assembly.RAST.CDS.3952, Roseburia_intestinalis_L1-82.fna_assembly.RAST.CDS.1868, Roseburia_intestinalis_L1-82.fna_assembly.RAST.CDS.1245, Roseburia_intestinalis_L1-82.fna_assembly.RAST.CDS.2478, Roseburia_intestinalis_L1-82.fna_assembly.RAST.CDS.1151, Roseburia_intestinalis_L1-82.fna_assembly.RAST.CDS.1555, Roseburia_intestinalis_L1-82.fna_assembly.RAST.CDS.4177, Roseburia_intestinalis_L1-82.fna_assembly.RAST.CDS.346, Roseburia_intestinalis_L1-82.fna_assembly.RAST.CDS.1684, Roseburia_intestinalis_L1-82.fna_assembly.RAST.CDS.1254, Roseburia_intestinalis_L1-82.fna_assembly.RAST.CDS.583, Roseburia_intestinalis_L1-82.fna_assembly.RAST.CDS.581, Roseburia_intestinalis_L1-82.fna_assembly.RAST.CDS.1252, Roseburia_intestinalis_L1-82.fna_assembly.RAST.CDS.582, Roseburia_intestinalis_L1-82.fna_assembly.RAST.CDS.344, Roseburia_intestinalis_L1-82.fna_assembly.RAST.CDS.1253, Roseburia_intestinalis_L1-82.fna_assembly.RAST.CDS.1244, Roseburia_intestinalis_L1-82.fna_assembly.RAST.CDS.4141, Roseburia_intestinalis_L1-82.fna_assembly.RAST.CDS.1559, Roseburia_intestinalis_L1-82.fna_assembly.RAST.CDS.4286, Roseburia_intestinalis_L1-82.fna_assembly.RAST.CDS.234, Roseburia_intestinalis_L1-82.fna_assembly.RAST.CDS.1683, Roseburia_intestinalis_L1-82.fna_assembly.RAST.CDS.3953, Roseburia_intestinalis_L1-82.fna_assembly.RAST.CDS.1953, Roseburia_intestinalis_L1-82.fna_assembly.RAST.CDS.4136, Roseburia_intestinalis_L1-82.fna_assembly.RAST.CDS.1554, Roseburia_intestinalis_L1-82.fna_assembly.RAST.CDS.1867, Roseburia_intestinalis_L1-82.fna_assembly.RAST.CDS.1150, Roseburia_intestinalis_L1-82.fna_assembly.RAST.CDS.743, Roseburia_intestinalis_L1-82.fna_assembly.RAST.CDS.1665, Roseburia_intestinalis_L1-82.fna_assembly.RAST.CDS.732, Roseburia_intestinalis_L1-82.fna_assembly.RAST.CDS.731, Roseburia_intestinalis_L1-82.fna_assembly.RAST.CDS.730, Roseburia_intestinalis_L1-82.fna_assembly.RAST.CDS.2707, Roseburia_intestinalis_L1-82.fna_assembly.RAST.CDS.1475, Roseburia_intestinalis_L1-82.fna_assembly.RAST.CDS.57, Roseburia_intestinalis_L1-82.fna_assembly.RAST.CDS.3147, Roseburia_intestinalis_L1-82.fna_assembly.RAST.CDS.3689, Roseburia_intestinalis_L1-82.fna_assembly.RAST.CDS.3148, Roseburia_intestinalis_L1-82.fna_assembly.RAST.CDS.1692, Roseburia_intestinalis_L1-82.fna_assembly.RAST.CDS.4226, Roseburia_intestinalis_L1-82.fna_assembly.RAST.CDS.1583, Roseburia_intestinalis_L1-82.fna_assembly.RAST.CDS.2495, Roseburia_intestinalis_L1-82.fna_assembly.RAST.CDS.2967, Roseburia_intestinalis_L1-82.fna_assembly.RAST.CDS.69, Roseburia_intestinalis_L1-82.fna_assembly.RAST.CDS.72, Roseburia_intestinalis_L1-82.fna_assembly.RAST.CDS.1433, Roseburia_intestinalis_L1-82.fna_assembly.RAST.CDS.3011, Roseburia_intestinalis_L1-82.fna_assembly.RAST.CDS.103, Roseburia_intestinalis_L1-82.fna_assembly.RAST.CDS.3017, Roseburia_intestinalis_L1-82.fna_assembly.RAST.CDS.1233, Roseburia_intestinalis_L1-82.fna_assembly.RAST.CDS.3646, Roseburia_intestinalis_L1-82.fna_assembly.RAST.CDS.4272, Roseburia_intestinalis_L1-82.fna_assembly.RAST.CDS.829, Roseburia_intestinalis_L1-82.fna_assembly.RAST.CDS.3700, Roseburia_intestinalis_L1-82.fna_assembly.RAST.CDS.422, Roseburia_intestinalis_L1-82.fna_assembly.RAST.CDS.3012, Roseburia_intestinalis_L1-82.fna_assembly.RAST.CDS.71, Roseburia_intestinalis_L1-82.fna_assembly.RAST.CDS.70, Roseburia_intestinalis_L1-82.fna_assembly.RAST.CDS.74, Roseburia_intestinalis_L1-82.fna_assembly.RAST.CDS.2275, Roseburia_intestinalis_L1-82.fna_assembly.RAST.CDS.2077, Roseburia_intestinalis_L1-82.fna_assembly.RAST.CDS.1848, Roseburia_intestinalis_L1-82.fna_assembly.RAST.CDS.1850, Roseburia_intestinalis_L1-82.fna_assembly.RAST.CDS.1849, Roseburia_intestinalis_L1-82.fna_assembly.RAST.CDS.1851, Roseburia_intestinalis_L1-82.fna_assembly.RAST.CDS.3468, Roseburia_intestinalis_L1-82.fna_assembly.RAST.CDS.375, Roseburia_intestinalis_L1-82.fna_assembly.RAST.CDS.3683, Roseburia_intestinalis_L1-82.fna_assembly.RAST.CDS.3589, Roseburia_intestinalis_L1-82.fna_assembly.RAST.CDS.3590, Roseburia_intestinalis_L1-82.fna_assembly.RAST.CDS.3587, Roseburia_intestinalis_L1-82.fna_assembly.RAST.CDS.1299, Roseburia_intestinalis_L1-82.fna_assembly.RAST.CDS.1297, Roseburia_intestinalis_L1-82.fna_assembly.RAST.CDS.3588, Roseburia_intestinalis_L1-82.fna_assembly.RAST.CDS.3474, Roseburia_intestinalis_L1-82.fna_assembly.RAST.CDS.951, Roseburia_intestinalis_L1-82.fna_assembly.RAST.CDS.3302, Roseburia_intestinalis_L1-82.fna_assembly.RAST.CDS.2877, Roseburia_intestinalis_L1-82.fna_assembly.RAST.CDS.2611, Roseburia_intestinalis_L1-82.fna_assembly.RAST.CDS.721